A KEGG organism pathway
Organism: Chlamydia trachomatis L2b/Ams2 (Prokaryotes > Bacteria > Chlamydiota > Chlamydia)
Genes are placed on KEGG's reference pathway by orthology. The organism may not use every step.

## Reaction sequence 1
1) L-Glutamate => L-Glutamyl-tRNA(Glu). tRNA(Glu) + L-Glutamate + ATP <=> L-Glutamyl-tRNA(Glu) + Diphosphate + AMP (R05578, EC 6.1.1.17). Catalysed by glutamyl-tRNA synthetase: L2BAMS2_00464.
2) L-Glutamyl-tRNA(Glu) => (S)-4-Amino-5-oxopentanoate. L-Glutamyl-tRNA(Glu) + NADPH + H+ <=> (S)-4-Amino-5-oxopentanoate + tRNA(Glu) + NADP+ (R04109, EC 1.2.1.70). Catalysed by glutamyl-tRNA reductase: L2BAMS2_00696.
3) (S)-4-Amino-5-oxopentanoate => 5-Aminolevulinate. 5-Aminolevulinate <=> (S)-4-Amino-5-oxopentanoate (R02272, EC 5.4.3.8). Catalysed by glutamate-1-semialdehyde 2,1-aminomutase: L2BAMS2_00213.
4) 5-Aminolevulinate => Porphobilinogen. 2 5-Aminolevulinate <=> Porphobilinogen + 2 H2O (R00036, EC 4.2.1.24). Catalysed by porphobilinogen synthase: L2BAMS2_00664.
5) Porphobilinogen => Hydroxymethylbilane. 4 Porphobilinogen + H2O <=> Hydroxymethylbilane + 4 Ammonia (R00084, EC 2.5.1.61). Catalysed by hydroxymethylbilane synthase: L2BAMS2_00304.
6) Hydroxymethylbilane => Uroporphyrinogen III. Hydroxymethylbilane <=> Uroporphyrinogen III + H2O (R03165, EC 4.2.1.75). Catalysed by uroporphyrinogen-III synthase: L2BAMS2_00451.
7) Uroporphyrinogen III => Coproporphyrinogen III. Uroporphyrinogen III <=> Coproporphyrinogen III + 4 CO2 (R03197, EC 4.1.1.37). Catalysed by uroporphyrinogen decarboxylase: L2BAMS2_00791.
8) Coproporphyrinogen III => Protoporphyrinogen IX. Coproporphyrinogen III + 2 S-Adenosyl-L-methionine <=> Protoporphyrinogen IX + 2 CO2 + 2 L-Methionine + 2 5'-Deoxyadenosine (R06895, EC 1.3.98.3). Catalysed by oxygen-independent coproporphyrinogen III oxidase: L2BAMS2_00790.
9) Protoporphyrinogen IX => Protoporphyrin. Protoporphyrinogen IX + 3 Oxygen <=> Protoporphyrin + 3 Hydrogen peroxide (R03222, EC 1.3.3.4). Catalysed by protoporphyrinogen/coproporphyrinogen III oxidase: L2BAMS2_00789.
10) Protoporphyrin => Heme. Protoporphyrin + Fe2+ <=> Heme + 2 H+ (R00310, EC 4.98.1.1). Catalysed by protoporphyrin/coproporphyrin ferrochelatase: L2BAMS2_00509.

## Reaction sequence 2 (genes listed for only part of it)
1) L-Glutamyl-tRNA(Glu) => (S)-4-Amino-5-oxopentanoate. Reaction R04109 (L2BAMS2_00696), as in step 2 of reaction sequence 1.
2) (S)-4-Amino-5-oxopentanoate => 5-Aminolevulinate. Reaction R02272 (L2BAMS2_00213), as in step 3 of reaction sequence 1.
3) 5-Aminolevulinate => Porphobilinogen. Reaction R00036 (L2BAMS2_00664), as in step 4 of reaction sequence 1.
4) Porphobilinogen => Hydroxymethylbilane. Reaction R00084 (L2BAMS2_00304), as in step 5 of reaction sequence 1.
5) Hydroxymethylbilane => Uroporphyrinogen III. Reaction R03165 (L2BAMS2_00451), as in step 6 of reaction sequence 1.
6) Uroporphyrinogen III => Coproporphyrinogen III. Reaction R03197 (L2BAMS2_00791), as in step 7 of reaction sequence 1.
7) Coproporphyrinogen III => Coproporphyrin III. Coproporphyrinogen III + 3 Oxygen <=> Coproporphyrin III + 3 Hydrogen peroxide (R04178, EC 1.3.3.15). Catalysed by protoporphyrinogen/coproporphyrinogen III oxidase: L2BAMS2_00789.
8) Coproporphyrin III => Fe-coproporphyrin III. Fe-coproporphyrin III + 2 H+ <=> Coproporphyrin III + Fe2+ (R11329, EC 4.99.1.9). Catalysed by protoporphyrin/coproporphyrin ferrochelatase: L2BAMS2_00509.
9) Fe-coproporphyrin III => Heme. Reaction R11522. No gene is listed for this step.

## Further reactions
- Uroporphyrinogen I => Coproporphyrinogen I. Uroporphyrinogen I <=> Coproporphyrinogen I + 4 CO2 (R04972, EC 4.1.1.37). Catalysed by uroporphyrinogen decarboxylase: L2BAMS2_00791.

## Compounds on the reference map, across all species
L-Glutamate; Heme; Glycine; L-Threonine; Cobamide coenzyme; 5-Aminolevulinate; Bilirubin; Biliverdin; Cytochrome c; Cob(II)alamin; Siroheme; Cob(I)alamin; Porphobilinogen; Aquacob(III)alamin; Hydroxymethylbilane; Uroporphyrinogen III; Protoporphyrinogen IX; Hemoglobin; Chlorophyllide; Protoporphyrin; Precorrin 2; Uroporphyrin III; 4,5-Dioxopentanoate; Cyanocobalamin; Protochlorophyllide; L-Glutamyl-tRNA(Glu); Transferrin[Fe(II)]2; Dimethylbenzimidazole; Transferrin[Fe(III)]2; (R)-1-Aminopropan-2-ol; Coproporphyrinogen III; Aminoimidazole ribotide; Magnesium protoporphyrin; (S)-4-Amino-5-oxopentanoate; D-1-Aminopropan-2-ol O-phosphate; Magnesium protoporphyrin monomethyl ester; N1-(5-Phospho-alpha-D-ribosyl)-5,6-dimethylbenzimidazole; Chlorophyll a; Chlorophyll b; Uroporphyrinogen I; Uroporphyrin I; Coproporphyrinogen I; Coproporphyrin I; Coproporphyrin III; Precorrin 3A; Cobyrinate; Cobinamide; alpha-Ribazole; Coenzyme F430; Sirohydrochlorin; Apoferritin; Apotransferrin; Oxyhemoglobin; Myoglobin; Cytochrome a; Catalase; Peroxidase; (3Z)-Phycocyanobilin; Bilirubin beta-diglucuronide; L-Urobilinogen; I-Urobilinogen; D-Urobilinogen; L-Urobilin; Urobilin; D-Urobilin; Pheophytin a; Bacteriopheophytin; (3Z)-Phycoerythrobilin; (3Z)-Phytochromobilin; Precorrin 6Y; Precorrin 6X; Hydrogenobyrinate; Precorrin 3B; Precorrin 4; Precorrin 8X; Precorrin 5; Hydrogenobyrinate a,c diamide; Cob(II)yrinate a,c diamide; Cob(I)yrinate a,c diamide; Adenosyl cobyrinate a,c diamide; Adenosyl cobyrinate hexaamide; Adenosyl cobinamide; Adenosyl cobinamide phosphate; Adenosine-GDP-cobinamide; Bacteriochlorophyll a; Bacteriochlorophyll b; Cobalt-sirohydrochlorin; Cobalt-precorrin 4; Cobalt-precorrin 6; Cobalt-dihydro-precorrin 6; Cobalt-precorrin 8; 15,16-Dihydrobiliverdin; 13(1)-Hydroxy-magnesium-protoporphyrin IX 13-monomethyl ester; 13(1)-Oxo-magnesium-protoporphyrin IX 13-monomethyl ester; Divinylprotochlorophyllide; Divinyl chlorophyllide a; Divinylchlorophyll a; Zn-Bacteriochlorophyll a; L-Threonine O-3-phosphate; Fe2+; Fe3+; Heme A; Heme O; Cobalt-precorrin 5A; Cobalt-precorrin 5B; Cobalt-precorrin 7; 7(1)-Hydroxychlorophyllide a; Chlorophyllide b; Cobalt-factor III; Pheophorbide a; Red chlorophyll catabolite; Pyropheophorbide a; Primary fluorescent chlorophyll catabolite; 7(1)-Hydroxychlorophyll a; 3-Vinylbacteriochlorophyllide a; 3-Hydroxyethylbacteriochlorophyllide a; 3-Hydroxyethylchlorophyllide a; Bacteriochlorophyllide a; Bacteriochlorophyllide b; 8-Ethyl-12-methyl-3-vinylbacteriochlorophyllide d; Bacteriochlorophyllide d; Bacteriochlorophyllide c; Bacteriochlorophyll d; Bacteriochlorophyll c; Ferritin; 5-Oxo-delta-bilirubin; Geranylgeranyl bacteriochlorophyllide a; Fe-coproporphyrin III; 8,12-Diethyl-3-vinylbacteriochlorophyllide d; 12-Ethyl-8-propyl-3-vinylbacteriochlorophyllide d; 12-Ethyl-8-isobutyl-3-vinylbacteriochlorophyllide d; 8-Ethyl-12-methylbacteriochlorophyllide d; 8,12-Diethylbacteriochlorophyllide d; 12-Ethyl-8-propylbacteriochlorophyllide d; 12-Ethyl-8-isobutylbacteriochlorophyllide d; Geranylgeranyl bacteriochlorophyllide b; Nickel-sirohydrochlorin; Nickel-sirohydrochlorin a,c-diamide; 15,17(3)-Seco-F430-17(3)-acid; Bacteriochlorophyllide e; Biliverdin-IX-delta; Biliverdin-IX-beta; 5-Hydroxybenzimidazole; 12,18-Didecarboxysiroheme; Dihydro-heme d1; Heme d1; 5-Methoxybenzimidazole; 5-Methoxy-6-methylbenzimidazole

This pathway is Porphyrin metabolism - Chlamydia trachomatis L2b/Ams2.
KEGG pathway ctla00860
Class: Metabolism > Metabolism of cofactors and vitamins

Porphyrins are a group of chemical compounds with the backbone ring structure consisting of four linked pyrrole units. Metal complexes of porphyrins, as well as those of corrinoids with the one-carbon shorter ring structure, play important biological roles. They include iron-containing heme, magnesium-containing chlorophyll, nickel-containing coenzyme F430 and cobalt-containing cobamide (such as vitamin B12 coenzyme) as shown in this map.

## Modules complete in this genome
- Heme biosynthesis, plants and bacteria, glutamate => heme (M00121)

## Related pathways
- Purine metabolism; Alanine, aspartate and glutamate metabolism; Glycine, serine and threonine metabolism; Riboflavin metabolism
